One subsystem of Th17_SpecificModel_matlab (HelikarLab/COMO), a genome-scale metabolic model of Homo sapiens: 10 reactions and 7 genes.

1. Beta-N-acetylglucosaminylglycopeptide beta-1,4-galactosyltransferase, Golgi, EC 2.4.1.38
   Core 4 + 2 Uridine-5'-Diphosphate-D-Galactose -> 2 Proton + Keratan Sulfate Ii Biosynthesis, Precursor 1 + 2 Uridine Diphosphate  (Golgi)
   Genes: B4GALT3 or B4GALT2 or B4GALT1 or B4GALT5
   Note: Keratan sulfate II biosynthesis NCD

2. Beta-galactoside alpha-2,3-sialyltransferase, EC 2.4.99.4
   Cytidine-5'-Monophosphate-N-Acetyl-Beta-Neuraminate + Keratan Sulfate Ii Biosynthesis, Precursor 1 -> Cytidine 5'-Monophosphate + Proton + Keratan Sulfate Ii Boisynthesis, Precursor 2  (Golgi)
   Genes: ST3GAL4 or ST3GAL1 or ST3GAL2

3. Beta-N-acetylglucosaminylglycopeptide beta-1,4-galactosyltransferase, Golgi, EC 2.4.1.38
   Keratan Sulfate Ii Biosynthesis, Precursor 3 + Uridine-5'-Diphosphate-D-Galactose -> Proton + Keratan Sulfate Ii Biosynthesis, Precursor 4 + Uridine Diphosphate  (Golgi)
   Genes: B4GALT5 or B4GALT2 or B4GALT3 or B4GALT1
   Note: Keratan sulfate II biosynthesis NCD

4. Beta-N-acetylglucosaminylglycopeptide beta-1,4-galactosyltransferase, Golgi, EC 2.4.1.38
   Keratan Sulfate Ii Biosynthesis, Precursor 6 + Uridine-5'-Diphosphate-D-Galactose -> Proton + Keratan Sulfate Ii Biosynthesis, Precursor 7 + Uridine Diphosphate  (Golgi)
   Genes: B4GALT3 or B4GALT1 or B4GALT2 or B4GALT5
   Note: Keratan sulfate II biosynthesis NCD

5. Beta-N-acetylglucosaminylglycopeptide beta-1,4-galactosyltransferase, Golgi, EC 2.4.1.38
   Keratan Sulfate Ii Biosynthesis, Precursor 9 + Uridine-5'-Diphosphate-D-Galactose -> Proton + Keratan Sulfate Ii Biosynthesis, Precursor 10 + Uridine Diphosphate  (Golgi)
   Genes: B4GALT3 or B4GALT1 or B4GALT2 or B4GALT5
   Note: Keratan sulfate II biosynthesis NCD

6. Beta-N-acetylglucosaminylglycopeptide beta-1,4-galactosyltransferase, Golgi, EC 2.4.1.38
   Keratan Sulfate Ii Biosynthesis, Precursor 3 + Uridine-5'-Diphosphate-D-Galactose -> Proton + Keratan Sulfate Ii Biosynthesis, Precursor 4 + Uridine Diphosphate  (Golgi)
   Genes: B4GALT3 or B4GALT1 or B4GALT2 or B4GALT5
   Note: Keratan sulfate II biosynthesis NCD

7. Beta-N-acetylglucosaminylglycopeptide beta-1,4-galactosyltransferase, Golgi, EC 2.4.1.38
   Keratan Sulfate Ii Biosynthesis, Precursor 6 + Uridine-5'-Diphosphate-D-Galactose -> Proton + Keratan Sulfate Ii Biosynthesis, Precursor 7 + Uridine Diphosphate  (Golgi)
   Genes: B4GALT3 or B4GALT1 or B4GALT2 or B4GALT5
   Note: Keratan sulfate II biosynthesis NCD

8. Beta-N-acetylglucosaminylglycopeptide beta-1,4-galactosyltransferase, Golgi, EC 2.4.1.38
   Keratan Sulfate Ii Biosynthesis, Precursor 9 + Uridine-5'-Diphosphate-D-Galactose -> Proton + Keratan Sulfate Ii Biosynthesis, Precursor 10 + Uridine Diphosphate  (Golgi)
   Genes: B4GALT5 or B4GALT1 or B4GALT2 or B4GALT3
   Note: Keratan sulfate II biosynthesis NCD

9. Beta-galactoside alpha-2,3-sialyltransferase (core 2), EC 2.4.99.4
   Cytidine-5'-Monophosphate-N-Acetyl-Beta-Neuraminate + Core 2 -> Cytidine 5'-Monophosphate + Proton + Keratan Sulfate Ii Biosynthesis, Precursor 1  (Golgi)
   Genes: ST3GAL4 or ST3GAL1 or ST3GAL2

10. Beta-N-acetylglucosaminylglycopeptide beta-1,4-galactosyltransferase, Golgi, EC 2.4.1.38
   Keratan Sulfate Ii Biosynthesis, Precursor 1 + Uridine-5'-Diphosphate-D-Galactose -> Proton + Keratan Sulfate Ii Biosynthesis, Precursor 2 + Uridine Diphosphate  (Golgi)
   Genes: B4GALT3 or B4GALT1 or B4GALT2 or B4GALT5
   Note: Keratan sulfate II biosynthesis NCD

Genes: B4GALT3, B4GALT2, B4GALT1, B4GALT5, ST3GAL4, ST3GAL1, ST3GAL2

Subsystem: Keratan sulfate synthesis